# Arginine and proline metabolism - Pseudomonas sp. NBB
KEGG pathway psnd00330
Organism: Pseudomonas sp. NBB (Prokaryotes > Bacteria > other Gammaproteobacteria > Pseudomonas)
Derived from the reference map by orthology, which does not show that the pathway is active here.
Only part of this genome's gene assignments is listed here.
Class: Metabolism > Amino acid metabolism

## Proline degradation, proline => glutamate (module M00970, complete in this genome)
1. L-Proline => (S)-1-Pyrroline-5-carboxylate. L-Proline + Quinone <=> (S)-1-Pyrroline-5-carboxylate + Hydroquinone (R01253, EC 1.5.5.2). Catalysed by RHH-type transcriptional regulator, proline utilization regulon repressor / proline dehydrogenase / delta 1-pyrroline-5-carboxylate dehydrogenase: putA (NY023_25110).
2. (S)-1-Pyrroline-5-carboxylate <=> L-Glutamate 5-semialdehyde. L-Glutamate 5-semialdehyde <=> (S)-1-Pyrroline-5-carboxylate + H2O (R03314). Non-enzymatic.
3. L-Glutamate 5-semialdehyde => L-Glutamate. L-Glutamate 5-semialdehyde + NADP+ + H2O <=> L-Glutamate + NADPH + H+ (R13148, EC 1.2.1.88). Catalysed by RHH-type transcriptional regulator, proline utilization regulon repressor / proline dehydrogenase / delta 1-pyrroline-5-carboxylate dehydrogenase: putA.

## Arginine succinyltransferase pathway, arginine => glutamate (module M00879, partly present)
1. L-Arginine => N2-Succinyl-L-arginine. Succinyl-CoA + L-Arginine <=> CoA + N2-Succinyl-L-arginine (R00832, EC 2.3.1.109). Catalysed by arginine N-succinyltransferase: astA (NY023_20095), aruF (NY023_20100).
2. N2-Succinyl-L-arginine => N2-Succinyl-L-ornithine. N2-Succinyl-L-arginine + 2 H2O <=> N2-Succinyl-L-ornithine + CO2 + 2 Ammonia (R04189, EC 3.5.3.23). Catalysed by succinylarginine dihydrolase: astB (NY023_20085).
3. N2-Succinyl-L-ornithine => N-Succinyl-L-glutamate 5-semialdehyde. Reaction R04217.
4. N-Succinyl-L-glutamate 5-semialdehyde => N-Succinyl-L-glutamate. N-Succinyl-L-glutamate 5-semialdehyde + NAD+ + H2O <=> N-Succinyl-L-glutamate + NADH + H+ (R05049, EC 1.2.1.71). Catalysed by succinylglutamic semialdehyde dehydrogenase: astD (NY023_20090).
5. N-Succinyl-L-glutamate => L-Glutamate. Reaction R00411.

## Further reactions
Agmatine => Putrescine. Agmatine + H2O <=> Putrescine + Urea (R01157, EC 3.5.3.11). Catalysed by agmatinase: speB (NY023_09445).
L-Glutamate => L-Glutamyl 5-phosphate. ATP + L-Glutamate <=> ADP + L-Glutamyl 5-phosphate (R00239, EC 2.7.2.11). Catalysed by glutamate 5-kinase: proB (NY023_03530).
L-Arginine => 5-Guanidino-2-oxopentanoate. L-Arginine + Pyruvate <=> 5-Guanidino-2-oxopentanoate + L-Alanine (R08197, EC 2.6.1.84). Catalysed by arginine:pyruvate transaminase: NY023_16665.
Agmatine => N-Carbamoylputrescine. Agmatine + H2O <=> N-Carbamoylputrescine + Ammonia (R01416, EC 3.5.3.12). Catalysed by agmatine deiminase: aguA (NY023_01280).
Carboxyspermidine => Spermidine. Carboxyspermidine <=> Spermidine + CO2 (R09081, EC 4.1.1.96). Catalysed by carboxynorspermidine decarboxylase: nspC (NY023_15645).
L-Glutamate 5-semialdehyde => L-Glutamate. L-Glutamate 5-semialdehyde + NAD+ + H2O <=> L-Glutamate + NADH + H+ (R00245, EC 1.2.1.88). Catalysed by RHH-type transcriptional regulator, proline utilization regulon repressor / proline dehydrogenase / delta 1-pyrroline-5-carboxylate dehydrogenase: putA.
(S)-1-Pyrroline-5-carboxylate => L-Glutamate. (S)-1-Pyrroline-5-carboxylate + NAD+ + 2 H2O <=> L-Glutamate + NADH + H+ (R00707, EC 1.2.1.88). Catalysed by RHH-type transcriptional regulator, proline utilization regulon repressor / proline dehydrogenase / delta 1-pyrroline-5-carboxylate dehydrogenase: putA.
L-4-Hydroxyglutamate semialdehyde => L-erythro-4-Hydroxyglutamate. L-erythro-4-Hydroxyglutamate + NADH + H+ <=> L-4-Hydroxyglutamate semialdehyde + NAD+ + H2O (R05051, EC 1.2.1.88). Catalysed by RHH-type transcriptional regulator, proline utilization regulon repressor / proline dehydrogenase / delta 1-pyrroline-5-carboxylate dehydrogenase: putA.
L-1-Pyrroline-3-hydroxy-5-carboxylate => L-erythro-4-Hydroxyglutamate. L-1-Pyrroline-3-hydroxy-5-carboxylate + NAD+ + 2 H2O <=> L-erythro-4-Hydroxyglutamate + NADH + H+ (R04444, EC 1.2.1.88). Catalysed by RHH-type transcriptional regulator, proline utilization regulon repressor / proline dehydrogenase / delta 1-pyrroline-5-carboxylate dehydrogenase: putA.
L-1-Pyrroline-3-hydroxy-5-carboxylate => L-erythro-4-Hydroxyglutamate. L-1-Pyrroline-3-hydroxy-5-carboxylate + NADP+ + 2 H2O <=> L-erythro-4-Hydroxyglutamate + NADPH + H+ (R04445, EC 1.2.1.88). Catalysed by RHH-type transcriptional regulator, proline utilization regulon repressor / proline dehydrogenase / delta 1-pyrroline-5-carboxylate dehydrogenase: putA.
Carboxynorspermidine => Norspermidine. Carboxynorspermidine <=> Norspermidine + CO2 (R09082, EC 4.1.1.96). Catalysed by carboxynorspermidine decarboxylase: nspC.

## Modules complete in this genome
Proline degradation, proline => glutamate (M00970)
